One subsystem of 525283.9 (emmamglass/PATHGENN), a genome-scale metabolic model of Fusobacterium nucleatum subsp. nucleatum ATCC 23726: 5 reactions and 5 genes.
The model file names no subsystems; reactions are grouped by the subsystem or pathway that their identifiers have in BiGG, VMH, KEGG or MetaCyc, so a group may be only a fragment of its pathway.
Identifiers like ruk:A4V00_10210 are KEGG genes, often of other species, which seem to stand in for this genome's matching genes.

- 2-Phosphoglycolate + H2O → Glycolate + Phosphate in the cytosol. Phosphoglycolate Phosphatase, Glyoxysomal (EC 3.1.3.18), encoded by ruk:A4V00_10210.
- O2 + Glycolate → Glyoxalate + H2O2 in the cytosol. (S)-2-Hydroxy-Acid Oxidase (EC 1.1.3.15), encoded by fnu:FN1536 or dai:Desaci_1796.
- NAD + Formate → NADH + CO2 in the cytosol. Nad+ Oxidoreductase (EC 1.17.1.9, 1.2.1.2), encoded by tos:Theos_1375.
- 1,2-Ethanediol + NAD ⇌ NADH + H+ + Glycolaldehyde in the cytosol. 1,2-Ethanediol:Nad+ Oxidoreductase (EC 1.1.1.77), encoded by fpd:CTM68_03905.
- NAD + Glycine + Tetrahydrofolate → NADH + CO2 + NH3 + 5-10-Methylenetetrahydrofolate in the cytosol. glycine synthase (EC 1.4.4.2, 1.8.1.4, 2.1.2.10), no gene assigned.

Subsystem: Glyoxylate and dicarboxylate metabolism